Cyclopropane Fatty Acid (CFA) Biosynthesis (SMP0350727)

Organism: Escherichia coli ED1a
Category: Metabolite Pathway / Metabolic
Propagated by homology from SMP0002121

Summary:
Cyclopropane fatty acids (CFA) are synthesized by the modification of an unsaturated bond of acyl chains of phospholipid bilayers by methylenation via cyclopropane fatty acyl phospholipid synthase. CFA phospholipid synthase is a unique enzyme in that it acts on the nonpolar part of the phospholipids. The bond that is modified is about nine to eleven carbon atoms from the glycerol backbone. S-adenosyl-L-methionine donates a methylene group to the cis double bond of the unsaturated fatty acid. CFA synthase acts on phosphatidylethanolamine, phosphatidylglycerol and phosphatidylcholine. Cyclopropane fatty acids in the cytoplasmic membrane protect cells from ethanol, high osmotic pressure and other environmental stressors.

References:
PMID 1445840, PMID 9097039, PMID 9278503